Pathway: Metabolic pathways - Citrobacter braakii (part 7 of 10)
KEGG pathway cbra01100
Organism: Citrobacter braakii (Prokaryotes > Bacteria > Enterobacteria > Citrobacter)
Projected from a reference pathway through KEGG orthologs, so not all of it need apply to this organism.

Further reactions:
* (S)-3-Hydroxybutanoyl-CoA <=> (R)-3-Hydroxybutanoyl-CoA (R03276, EC 5.1.2.3). Catalysed by 3-hydroxyacyl-CoA dehydrogenase / enoyl-CoA hydratase / 3-hydroxybutyryl-CoA epimerase: fadJ; 3-hydroxyacyl-CoA dehydrogenase / enoyl-CoA hydratase / 3-hydroxybutyryl-CoA epimerase / enoyl-CoA isomerase: fadB.
* Crotonoyl-CoA <=> Butanoyl-CoA. Butanoyl-CoA + NAD+ <=> Crotonoyl-CoA + NADH + H+ (R01171, EC 1.3.1.44). Catalysed by enoyl-[acyl-carrier protein] reductase / trans-2-enoyl-CoA reductase (NAD+): A6J81_16945.
* 3-Oxopropanoate <=> beta-Alanine. beta-Alanine + 2-Oxoglutarate <=> 3-Oxopropanoate + L-Glutamate (R00908, EC 2.6.1.19). Catalysed by 4-aminobutyrate aminotransferase: A6J81_03230; 4-aminobutyrate aminotransferase / (S)-3-amino-2-methylpropionate transaminase / 5-aminovalerate transaminase: A6J81_22935.
* Propanoyl-CoA <=> Propanoyl phosphate. Propanoyl-CoA + Orthophosphate <=> Propanoyl phosphate + CoA (R00921, EC 2.3.1.222, 2.3.1.8). Catalysed by phosphate acetyltransferase: A6J81_24740; phosphate propanoyltransferase: A6J81_01080.
* Propanoyl-CoA <=> (S)-Methylmalonyl-CoA. (S)-Methylmalonyl-CoA <=> Propanoyl-CoA + CO2 (R00923, EC 4.1.1.-). Catalysed by methylmalonyl-CoA decarboxylase: A6J81_21470.
* Propanoyl-CoA <=> 2-Methylacetoacetyl-CoA. Propanoyl-CoA + Acetyl-CoA <=> CoA + 2-Methylacetoacetyl-CoA (R00927, EC 2.3.1.16). Catalysed by acetyl-CoA acyltransferase: fadA, fadI.
* Propanoyl-CoA <=> Succinyl-CoA. Propanoyl-CoA + Succinate <=> Succinyl-CoA + Propanoate (R11773, EC 2.8.3.27). Catalysed by propionyl-CoA:succinyl-CoA transferase: A6J81_21465.
* 2,5-Dichloro-4-oxohex-2-enedioate <=> 2,5-Dichloro-carboxymethylenebut-2-en-4-olide. 2,5-Dichloro-carboxymethylenebut-2-en-4-olide + H2O <=> 2,5-Dichloro-4-oxohex-2-enedioate (R06835, EC 3.1.1.45). Catalysed by carboxymethylenebutenolidase: A6J81_16655.
* Fumarate <=> L-Aspartate. L-Aspartate <=> Fumarate + Ammonia (R00490, EC 4.3.1.1). Catalysed by aspartate ammonia-lyase: aspA (A6J81_14830), A6J81_25220.
* L-Glutamate <=> L-Glutamine. L-Glutamine + H2O <=> L-Glutamate + Ammonia (R00256, EC 3.5.1.2, 6.3.5.5). Catalysed by glutaminase: A6J81_04095, A6J81_09370; carbamoyl-phosphate synthase large subunit: carB; carbamoyl-phosphate synthase small subunit: A6J81_13240.
* 2-Oxoglutaramate <=> 2-Oxoglutarate. 2-Oxoglutaramate + H2O <=> 2-Oxoglutarate + Ammonia (R00269, EC 3.5.1.3). Catalysed by omega-amidase: A6J81_12200.
* L-Glutamate <=> D-Glutamate (R00260, EC 5.1.1.3). Catalysed by glutamate racemase: A6J81_15870.
* 2-Oxoglutarate <=> L-Glutamate. 2 L-Glutamate + NADP+ <=> L-Glutamine + 2-Oxoglutarate + NADPH + H+ (R00114, EC 1.4.1.13). Catalysed by glutamate synthase (NADPH) large chain: A6J81_19795; glutamate synthase (NADPH) small chain: A6J81_19790.
* L-Glutamate <=> (S)-1-Pyrroline-5-carboxylate. (S)-1-Pyrroline-5-carboxylate + NAD+ + 2 H2O <=> L-Glutamate + NADH + H+ (R00707, EC 1.2.1.88). Catalysed by RHH-type transcriptional regulator, proline utilization regulon repressor / proline dehydrogenase / delta 1-pyrroline-5-carboxylate dehydrogenase: putA.
* 2-Oxoglutarate <=> L-Glutamate. L-Glutamate + NAD+ + H2O <=> 2-Oxoglutarate + Ammonia + NADH + H+ (R00243, EC 1.4.1.3). Catalysed by glutamate dehydrogenase (NAD(P)+): A6J81_06185.
* Glyoxylate <=> 2-Hydroxy-3-oxopropanoate. 2 Glyoxylate <=> 2-Hydroxy-3-oxopropanoate + CO2 (R00013, EC 4.1.1.47). Catalysed by tartronate-semialdehyde synthase: gcl (A6J81_10600).
* 2-Hydroxy-3-oxopropanoate <=> 2-Dehydro-3-deoxy-D-glucarate. 2-Hydroxy-3-oxopropanoate + Pyruvate <=> 2-Dehydro-3-deoxy-D-glucarate (R03277, EC 4.1.2.20). Catalysed by 2-dehydro-3-deoxyglucarate aldolase: A6J81_20270.
* Glyoxylate <=> Glycolate. Glycolate + NADP+ <=> Glyoxylate + NADPH + H+ (R00465, EC 1.1.1.79). Catalysed by glyoxylate/hydroxypyruvate/2-ketogluconate reductase: A6J81_18180; glyoxylate/hydroxypyruvate reductase: A6J81_07480.
* (4R)-4-Hydroxy-2-oxoglutarate <=> L-erythro-4-Hydroxyglutamate. L-erythro-4-Hydroxyglutamate + 2-Oxoglutarate <=> (4R)-4-Hydroxy-2-oxoglutarate + L-Glutamate (R05052, EC 2.6.1.1). Catalysed by aspartate aminotransferase: A6J81_08125.
* L-erythro-4-Hydroxyglutamate <=> L-1-Pyrroline-3-hydroxy-5-carboxylate. L-1-Pyrroline-3-hydroxy-5-carboxylate + NAD+ + 2 H2O <=> L-erythro-4-Hydroxyglutamate + NADH + H+ (R04444, EC 1.2.1.88). Catalysed by RHH-type transcriptional regulator, proline utilization regulon repressor / proline dehydrogenase / delta 1-pyrroline-5-carboxylate dehydrogenase: putA.
* L-erythro-4-Hydroxyglutamate <=> L-1-Pyrroline-3-hydroxy-5-carboxylate. L-1-Pyrroline-3-hydroxy-5-carboxylate + NADP+ + 2 H2O <=> L-erythro-4-Hydroxyglutamate + NADPH + H+ (R04445, EC 1.2.1.88). Catalysed by RHH-type transcriptional regulator, proline utilization regulon repressor / proline dehydrogenase / delta 1-pyrroline-5-carboxylate dehydrogenase: putA.
* L-erythro-4-Hydroxyglutamate <=> L-4-Hydroxyglutamate semialdehyde. L-erythro-4-Hydroxyglutamate + NADH + H+ <=> L-4-Hydroxyglutamate semialdehyde + NAD+ + H2O (R05051, EC 1.2.1.88). Catalysed by RHH-type transcriptional regulator, proline utilization regulon repressor / proline dehydrogenase / delta 1-pyrroline-5-carboxylate dehydrogenase: putA.
* Glycolaldehyde <=> Glycolate. Glycolaldehyde + NAD+ + H2O <=> Glycolate + NADH + H+ (R01333, EC 1.2.1.21). Catalysed by lactaldehyde dehydrogenase / glycolaldehyde dehydrogenase: A6J81_04845.
* Pyridoxine <=> Pyridoxine phosphate. ATP + Pyridoxine <=> ADP + Pyridoxine phosphate (R01909, EC 2.7.1.35). Catalysed by pyridoxine kinase: A6J81_03595, A6J81_13910, pdxK (A6J81_24225).
* Pyridoxine <=> Pyridoxine phosphate. Pyridoxine + Orthophosphate <=> Pyridoxine phosphate + H2O (R01911, EC 3.1.3.74). Catalysed by sugar-phosphatase / pyridoxal phosphatase: A6J81_16675.
* Hydroxypyruvate <=> 2-Hydroxy-3-oxopropanoate (R01394, EC 5.3.1.22). Catalysed by hydroxypyruvate isomerase: A6J81_10595.
* Glycine <=> L-2-Amino-3-oxobutanoic acid. Acetyl-CoA + Glycine <=> CoA + L-2-Amino-3-oxobutanoic acid (R00371, EC 2.3.1.29). Catalysed by glycine C-acetyltransferase: kbl (A6J81_17850).
* Glycine <=> L-Threonine. L-Threonine <=> Glycine + Acetaldehyde (R00751, EC 4.1.2.48). Catalysed by threonine aldolase: A6J81_00600.
* L-Threonine <=> L-2-Amino-3-oxobutanoic acid. L-Threonine + NAD+ <=> L-2-Amino-3-oxobutanoic acid + NADH + H+ (R01465, EC 1.1.1.103). Catalysed by threonine 3-dehydrogenase: A6J81_17855.
* Ammonia <=> Hydroxylamine. Ammonia + NAD+ + H2O <=> Hydroxylamine + NADH + H+ (R00143, EC 1.7.99.1). Catalysed by hydroxylamine reductase: A6J81_00625.
* Ammonia <=> Carbamoyl phosphate. ATP + Ammonia + HCO3- <=> ADP + Carbamoyl phosphate + H2O (R00150, EC 2.7.2.2). Catalysed by carbamate kinase: A6J81_10530, arcC (A6J81_14075), A6J81_21770.
* Carbamoyl phosphate + Oxamate <=> Oxalureate. Carbamoyl phosphate + Oxamate <=> Orthophosphate + Oxalureate (R02937, EC 2.1.3.5). Catalysed by oxamate carbamoyltransferase subunit AllF: A6J81_10545; oxamate carbamoyltransferase subunit AllG: A6J81_10540; oxamate carbamoyltransferase subunit AllH: A6J81_10535.
* L-Aspartate <=> D-Aspartate (R00491, EC 5.1.1.13). Catalysed by aspartate racemase: A6J81_00175.
* Acetate <=> Acetyl adenylate. ATP + Acetate <=> Diphosphate + Acetyl adenylate (R00316, EC 6.2.1.1). Catalysed by acetyl-CoA synthetase: acs.
* Acetyl adenylate <=> Acetyl-CoA. Acetyl adenylate + CoA <=> AMP + Acetyl-CoA (R00236, EC 6.2.1.1). Catalysed by acetyl-CoA synthetase: acs.
* Acetaldehyde <=> Acetate. Acetaldehyde + NADP+ + H2O <=> Acetate + NADPH + H+ (R00711, EC 1.2.1.-). Catalysed by aldehyde dehydrogenase: A6J81_17995.
* Methylphosphonate <=> alpha-D-Ribose 1-methylphosphonate 5-triphosphate. ATP + Methylphosphonate <=> alpha-D-Ribose 1-methylphosphonate 5-triphosphate + Adenine (R10185, EC 2.7.8.37). Catalysed by alpha-D-ribose 1-methylphosphonate 5-triphosphate synthase subunit PhnL: phnL (A6J81_15050); alpha-D-ribose 1-methylphosphonate 5-triphosphate synthase subunit PhnI: A6J81_15035; alpha-D-ribose 1-methylphosphonate 5-triphosphate synthase subunit PhnH: A6J81_15030; alpha-D-ribose 1-methylphosphonate 5-triphosphate synthase subunit PhnG: phnG (A6J81_15025).
* alpha-D-Ribose 1-methylphosphonate 5-triphosphate <=> alpha-D-Ribose 1-methylphosphonate 5-phosphate. alpha-D-Ribose 1-methylphosphonate 5-triphosphate + H2O <=> alpha-D-Ribose 1-methylphosphonate 5-phosphate + Diphosphate (R10186, EC 3.6.1.63). Catalysed by alpha-D-ribose 1-methylphosphonate 5-triphosphate diphosphatase: A6J81_15055.
* alpha-D-Ribose 1-methylphosphonate 5-phosphate <=> alpha-D-Ribose 1,2-cyclic phosphate 5-phosphate. alpha-D-Ribose 1-methylphosphonate 5-phosphate + S-Adenosyl-L-methionine + Reduced acceptor <=> alpha-D-Ribose 1,2-cyclic phosphate 5-phosphate + Methane + L-Methionine + 5'-Deoxyadenosine + Acceptor (R10204, EC 4.7.1.1). Catalysed by alpha-D-ribose 1-methylphosphonate 5-phosphate C-P lyase: A6J81_15040.
* alpha-D-Ribose 1,2-cyclic phosphate 5-phosphate <=> D-Ribose 1,5-bisphosphate. alpha-D-Ribose 1,2-cyclic phosphate 5-phosphate + H2O <=> D-Ribose 1,5-bisphosphate (R10205, EC 3.1.4.55). Catalysed by phosphoribosyl 1,2-cyclic phosphate phosphodiesterase: A6J81_15070, A6J81_22965.
* D-Ribose 1,5-bisphosphate <=> 5-Phospho-alpha-D-ribose 1-diphosphate. D-Ribose 1,5-bisphosphate + ATP <=> 5-Phospho-alpha-D-ribose 1-diphosphate + ADP (R06836, EC 2.7.4.23). Catalysed by ribose 1,5-bisphosphokinase: A6J81_15060.
* (R)-Lactate <=> Methylglyoxal. (R)-Lactate <=> Methylglyoxal + H2O (R09796, EC 4.2.1.130). Catalysed by D-lactate dehydratase / protein deglycase: A6J81_03355.
* Methylglyoxal <=> Pyruvate. Methylglyoxal + NAD+ + H2O <=> Pyruvate + NADH + H+ (R00203, EC 1.2.1.22). Catalysed by lactaldehyde dehydrogenase / glycolaldehyde dehydrogenase: A6J81_04845.
* Acetyl phosphate <=> Acetate. Acetyl phosphate + H2O <=> Acetate + Orthophosphate (R00317, EC 3.6.1.7). Catalysed by acylphosphatase: A6J81_07940.
* Pyruvate <=> Acetyl-CoA. Acetyl-CoA + Formate <=> CoA + Pyruvate (R00212, EC 2.3.1.54). Catalysed by formate C-acetyltransferase: pflB (A6J81_08250), pflB (A6J81_20320).
* Pyruvate <=> (R)-Lactate. (R)-Lactate + NAD+ <=> Pyruvate + NADH + H+ (R00704, EC 1.1.1.28). Catalysed by D-lactate dehydrogenase (quinone): A6J81_00390; D-lactate dehydrogenase: A6J81_04920.
* Pyruvate <=> L-Cysteine. L-Cysteine + H2O <=> Hydrogen sulfide + Pyruvate + Ammonia (R00782, EC 4.4.1.13, 4.4.1.28). Catalysed by cysteine-S-conjugate beta-lyase: A6J81_13810, A6J81_20955; cysteine-S-conjugate beta-lyase: A6J81_03685, A6J81_15435, A6J81_23080; L-cysteine desulfidase: A6J81_10970.
* L-Cystine <=> Thiocysteine. L-Cystine + H2O <=> Pyruvate + Ammonia + Thiocysteine (R02408, EC 4.4.1.13). Catalysed by cysteine-S-conjugate beta-lyase: A6J81_13810, A6J81_20955; cysteine-S-conjugate beta-lyase: A6J81_03685, A6J81_15435, A6J81_23080.
* L-Cysteate <=> 3-Sulfopyruvate. L-Cysteate + 2-Oxoglutarate <=> 3-Sulfopyruvate + L-Glutamate (R02433, EC 2.6.1.1). Catalysed by aspartate aminotransferase: A6J81_08125.
* D-Alanine <=> D-Alanyl-D-alanine. ATP + 2 D-Alanine <=> ADP + Orthophosphate + D-Alanyl-D-alanine (R01150, EC 6.3.2.4). Catalysed by D-alanine-D-alanine ligase: A6J81_11360, ddl (A6J81_12920).
* Pyruvate <=> Mercaptopyruvate. Mercaptopyruvate + Thioredoxin <=> Hydrogen sulfide + Pyruvate + Thioredoxin disulfide (R03105, EC 2.8.1.2). Catalysed by thiosulfate/3-mercaptopyruvate sulfurtransferase: A6J81_23750.
* L-Cysteine <=> D-Cysteine (R00903, EC 5.1.1.10). Catalysed by amino-acid racemase: A6J81_21840.
* D-Cysteine <=> Pyruvate. D-Cysteine + H2O <=> Hydrogen sulfide + Ammonia + Pyruvate (R01874, EC 4.4.1.15). Catalysed by D-cysteine desulfhydrase: A6J81_01460.
* Pyruvate <=> Acetate. Pyruvate + Ubiquinone + H2O <=> Acetate + Ubiquinol + CO2 (R03145, EC 1.2.5.1). Catalysed by pyruvate dehydrogenase (quinone): A6J81_00605.
* 3-Sulfinylpyruvate <=> 3-Sulfino-L-alanine. 3-Sulfino-L-alanine + 2-Oxoglutarate <=> 3-Sulfinylpyruvate + L-Glutamate (R02619, EC 2.6.1.1). Catalysed by aspartate aminotransferase: A6J81_08125.
* L-Cysteine + [Enzyme]-cysteine <=> [Enzyme]-S-sulfanylcysteine. [Enzyme]-cysteine + L-Cysteine <=> [Enzyme]-S-sulfanylcysteine + L-Alanine (R07460, EC 2.8.1.7). Catalysed by cysteine desulfurase: A6J81_23705.
* Pyruvate <=> (R)-Lactate. (R)-Lactate + Quinone <=> Pyruvate + Hydroquinone (R11591, EC 1.1.5.12). Catalysed by D-lactate dehydrogenase (quinone): A6J81_00390.
* Mercaptopyruvate <=> L-Cysteine. L-Cysteine + 2-Oxoglutarate <=> Mercaptopyruvate + Glutamate (R00896, EC 2.6.1.1). Catalysed by aspartate aminotransferase: A6J81_08125.
* Methylglyoxal <=> Hydroxyacetone. Methylglyoxal + NADPH + H+ <=> Hydroxyacetone + NADP+ (R02528, EC 1.1.1.-). Catalysed by NADP-dependent alcohol dehydrogenase: A6J81_20940.
* Methylglyoxal <=> Hydroxyacetone. Methylglyoxal + NADH + H+ <=> Hydroxyacetone + NAD+ (R10718, EC 1.1.1.-). Catalysed by methylglyoxal reductase: A6J81_02545.
* Phosphoenolpyruvate <=> Pyruvate. Nucleoside triphosphate + Pyruvate <=> NDP + Phosphoenolpyruvate (R02320, EC 2.7.1.40). Catalysed by pyruvate kinase: pyk, A6J81_03080.
* Oxaloacetate <=> L-Aspartate. L-Aspartate + H2O + Oxygen <=> Oxaloacetate + Ammonia + Hydrogen peroxide (R00357, EC 1.4.3.16). Catalysed by L-aspartate oxidase: A6J81_23470.
* L-Threonine <=> L-Threonine O-3-phosphate. L-Threonine + ATP <=> L-Threonine O-3-phosphate + ADP (R06531, EC 2.7.1.177). Catalysed by L-threonine kinase: A6J81_01025.
* L-Threonine O-3-phosphate <=> D-1-Aminopropan-2-ol O-phosphate. L-Threonine O-3-phosphate <=> D-1-Aminopropan-2-ol O-phosphate + CO2 (R06530, EC 4.1.1.81). Catalysed by threonine-phosphate decarboxylase: A6J81_09880.
* 2-Oxoglutarate <=> Succinyl-CoA. 2-Oxoglutarate + CoA + NAD+ <=> Succinyl-CoA + CO2 + NADH + H+ (R08549, EC 1.2.1.105). Catalysed by 2-oxoglutarate dehydrogenase E1 component: A6J81_09455; dihydrolipoyl dehydrogenase: lpdA; 2-oxoglutarate dehydrogenase E2 component (dihydrolipoamide succinyltransferase): A6J81_09450.
* D-Glutamate <=> D-Glutamine. D-Glutamine + H2O <=> D-Glutamate + Ammonia (R01579, EC 3.5.1.2). Catalysed by glutaminase: A6J81_04095, A6J81_09370.
* L-Glutamine <=> D-Glutamine (R00579, EC 5.1.1.10). Catalysed by amino-acid racemase: A6J81_21840.
* Succinate semialdehyde <=> 2,4-Dihydroxyhept-2-enedioate. Succinate semialdehyde + Pyruvate <=> 2,4-Dihydroxyhept-2-enedioate (R01647, EC 4.1.2.52). Catalysed by 4-hydroxy-2-oxoheptanedioate aldolase: hpaI (A6J81_18520).
* 4-Hydroxybutanoic acid <=> Succinate semialdehyde. 4-Hydroxybutanoic acid + NAD+ <=> Succinate semialdehyde + NADH + H+ (R01644, EC 1.1.1.61). Catalysed by 4-hydroxybutyrate dehydrogenase / sulfolactaldehyde 3-reductase: A6J81_16395.
* 2-Methylprop-2-enoyl-CoA <=> (S)-3-Hydroxyisobutyryl-CoA. 2-Methylprop-2-enoyl-CoA + H2O <=> (S)-3-Hydroxyisobutyryl-CoA (R04224, EC 4.2.1.17). Catalysed by 3-hydroxyacyl-CoA dehydrogenase / enoyl-CoA hydratase / 3-hydroxybutyryl-CoA epimerase: fadJ; 3-hydroxyacyl-CoA dehydrogenase / enoyl-CoA hydratase / 3-hydroxybutyryl-CoA epimerase / enoyl-CoA isomerase: fadB.
* (S)-Methylmalonate semialdehyde <=> Propanoyl-CoA. (S)-Methylmalonate semialdehyde + CoA + NAD+ <=> Propanoyl-CoA + CO2 + NADH + H+ (R00935, EC 1.2.1.27). Catalysed by malonate-semialdehyde dehydrogenase (acetylating) / methylmalonate-semialdehyde dehydrogenase: mmsA.
* (S)-Methylmalonate semialdehyde <=> L-3-Aminoisobutanoate. L-3-Aminoisobutanoate + 2-Oxoglutarate <=> (S)-Methylmalonate semialdehyde + L-Glutamate (R04188, EC 2.6.1.22). Catalysed by 4-aminobutyrate aminotransferase / (S)-3-amino-2-methylpropionate transaminase / 5-aminovalerate transaminase: A6J81_22935.
* (9Z,12Z,15Z)-Octadecatrienoic acid <=> Phosphatidylcholine. Phosphatidylcholine + H2O <=> 1-Acyl-sn-glycero-3-phosphocholine + (9Z,12Z,15Z)-Octadecatrienoic acid (R07859, EC 3.1.1.4). Catalysed by phospholipase A1/A2: A6J81_16705.
* (9Z,12Z,15Z)-Octadecatrienoic acid <=> Phosphatidylcholine. Phosphatidylcholine + H2O <=> 2-Acyl-sn-glycero-3-phosphocholine + (9Z,12Z,15Z)-Octadecatrienoic acid (R07860, EC 3.1.1.32). Catalysed by phospholipase A1/A2: A6J81_16705.
* D-Phenylalanine <=> Phenylpyruvate. D-Phenylalanine + H2O + Quinone <=> Phenylpyruvate + Ammonia + Hydroquinone (R01374, EC 1.4.5.1). Catalysed by D-amino-acid dehydrogenase: A6J81_06275.
* 2,5-Dihydroxybenzoate <=> Maleylpyruvate. 2,5-Dihydroxybenzoate + Oxygen <=> Maleylpyruvate (R02656, EC 1.13.11.4). Catalysed by gentisate 1,2-dioxygenase: gtdA (A6J81_00335).
* 3-Fumarylpyruvate <=> Fumarate + Pyruvate. 3-Fumarylpyruvate + H2O <=> Fumarate + Pyruvate (R01085, EC 3.7.1.20). Catalysed by fumarylpyruvate hydrolase: A6J81_00340.
* L-Phenylalanine <=> N-Acetyl-L-phenylalanine. Acetyl-CoA + L-Phenylalanine <=> CoA + N-Acetyl-L-phenylalanine (R00693, EC 2.3.1.53). Catalysed by L-phenylalanine/L-methionine N-acetyltransferase: A6J81_18740.
* L-Phenylalanine <=> 2-Phenylacetamide. L-Phenylalanine + Oxygen <=> 2-Phenylacetamide + CO2 (R00698, EC 1.11.1.21). Catalysed by catalase-peroxidase: katG (A6J81_15985).
* 4-Hydroxyphenylacetate <=> 3,4-Dihydroxyphenylacetate. 4-Hydroxyphenylacetate + Oxygen + NADH + H+ <=> 3,4-Dihydroxyphenylacetate + NAD+ + H2O (R02698, EC 1.14.14.9). Catalysed by 4-hydroxyphenylacetate 3-monooxygenase: hpaB (A6J81_18505); flavin reductase (NADH): hpaC.
* Mandelonitrile <=> Prunasin. Prunasin + H2O <=> Mandelonitrile + D-Glucose (R02558, EC 3.2.1.21). Catalysed by beta-glucosidase: A6J81_00395.
* Prunasin <=> Amygdalin. Prunasin + D-Glucose <=> Amygdalin + H2O (R02985, EC 3.2.1.21). Catalysed by beta-glucosidase: A6J81_00395.
* Quercetin <=> Isoquercitrin. Isoquercitrin + H2O <=> Quercetin + beta-D-Glucose (R13065, EC 3.2.1.21). Catalysed by beta-glucosidase: A6J81_00395.
* 4-Coumaryl alcohol <=> p-Hydroxyphenyl lignin (R04007, EC 1.11.1.21). Catalysed by catalase-peroxidase: katG.
* Coniferyl alcohol <=> Guaiacyl lignin (R02596, EC 1.11.1.21). Catalysed by catalase-peroxidase: katG.
* Sinapyl alcohol <=> Syringyl lignin (R03919, EC 1.11.1.21). Catalysed by catalase-peroxidase: katG.
* Itaconate <=> Itaconyl-CoA. ATP + Itaconate + CoA <=> ADP + Orthophosphate + Itaconyl-CoA (R02404, EC 6.2.1.5). Catalysed by succinyl-CoA synthetase alpha subunit: A6J81_09440; succinyl-CoA synthetase beta subunit: A6J81_09445.
* Glycerone phosphate <=> Methylglyoxal. Glycerone phosphate <=> Methylglyoxal + Orthophosphate (R01016, EC 4.2.3.3). Catalysed by methylglyoxal synthase: mgsA (A6J81_07975).
* 2-Deoxy-5-keto-D-gluconic acid 6-phosphate <=> 2-Deoxy-5-keto-D-gluconic acid. 2-Deoxy-5-keto-D-gluconic acid + ATP <=> 2-Deoxy-5-keto-D-gluconic acid 6-phosphate + ADP (R05661, EC 2.7.1.92). Catalysed by 5-dehydro-2-deoxygluconokinase: iolC (A6J81_23200).
* D-Ribulose 5-phosphate <=> D-Ribulose. ATP + D-Ribulose <=> ADP + D-Ribulose 5-phosphate (R01526, EC 2.7.1.16, 2.7.1.47). Catalysed by L-ribulokinase: araB (A6J81_13075); D-ribulokinase: A6J81_22060, A6J81_23655.
* GTP <=> GMP. GTP + H2O <=> GMP + Diphosphate (R00426, EC 3.6.1.9). Catalysed by nucleoside triphosphate diphosphatase: A6J81_22160.
* GTP <=> Guanosine 3'-diphosphate 5'-triphosphate. ATP + GTP <=> AMP + Guanosine 3'-diphosphate 5'-triphosphate (R00429, EC 2.7.6.5). Catalysed by GTP pyrophosphokinase: A6J81_22155; GTP diphosphokinase / guanosine-3',5'-bis(diphosphate) 3'-diphosphatase: A6J81_17700.
* Guanosine 3'-diphosphate 5'-triphosphate <=> Guanosine 3',5'-bis(diphosphate). Guanosine 3'-diphosphate 5'-triphosphate + H2O <=> Guanosine 3',5'-bis(diphosphate) + Orthophosphate (R03409, EC 3.6.1.11, 3.6.1.40). Catalysed by exopolyphosphatase / guanosine-5'-triphosphate,3'-diphosphate pyrophosphatase: A6J81_16900, A6J81_23885.
* Guanosine 3',5'-bis(diphosphate) <=> GDP. Guanosine 3',5'-bis(diphosphate) + H2O <=> GDP + Diphosphate (R00336, EC 3.1.7.2). Catalysed by GTP diphosphokinase / guanosine-3',5'-bis(diphosphate) 3'-diphosphatase: A6J81_17700.
* GDP <=> GTP. GTP + Pyruvate <=> GDP + Phosphoenolpyruvate (R00430, EC 2.7.1.40). Catalysed by pyruvate kinase: pyk, A6J81_03080.
* GTP <=> 3',5'-Cyclic GMP. GTP <=> 3',5'-Cyclic GMP + Diphosphate (R00434, EC 4.6.1.1). Catalysed by adenylate cyclase, class 1: A6J81_16760.
* GMP <=> Guanosine. ATP + Guanosine <=> ADP + GMP (R01228, EC 2.7.1.73). Catalysed by inosine kinase: A6J81_10775.
* Guanine <=> GMP. GMP + Diphosphate <=> Guanine + 5-Phospho-alpha-D-ribose 1-diphosphate (R01229, EC 2.4.2.22, 2.4.2.8). Catalysed by hypoxanthine phosphoribosyltransferase: A6J81_12745; xanthine phosphoribosyltransferase: A6J81_11920.
* Xanthine <=> Xanthosine 5'-phosphate. Xanthosine 5'-phosphate + Diphosphate <=> Xanthine + 5-Phospho-alpha-D-ribose 1-diphosphate (R02142, EC 2.4.2.22, 2.4.2.8). Catalysed by hypoxanthine phosphoribosyltransferase: A6J81_12745; xanthine phosphoribosyltransferase: A6J81_11920.
* Xanthosine 5'-phosphate <=> Xanthosine. Xanthosine 5'-phosphate + H2O <=> Xanthosine + Orthophosphate (R02719, EC 3.1.3.5). Catalysed by 5'-nucleotidase: A6J81_09740; 5'/3'-nucleotidase: A6J81_22265; 5'-nucleotidase / UDP-sugar diphosphatase: ushA.
* Xanthosine <=> Xanthine. Xanthosine + Orthophosphate <=> Xanthine + alpha-D-Ribose 1-phosphate (R02297, EC 2.4.2.1). Catalysed by purine-nucleoside phosphorylase: A6J81_24290; purine-nucleoside phosphorylase: deoD; purine/pyrimidine-nucleoside phosphorylase: A6J81_11305.
* dGTP <=> dGMP. dGTP + H2O <=> dGMP + Diphosphate (R01855, EC 3.6.1.-). Catalysed by XTP/dITP diphosphohydrolase: A6J81_21270.
* dGTP <=> Deoxyguanosine. dGTP + H2O <=> Deoxyguanosine + Triphosphate (R01856, EC 3.1.5.1). Catalysed by dGTPase: A6J81_11825, A6J81_12555.
* Deoxyguanosine <=> dGMP. dGMP + H2O <=> Deoxyguanosine + Orthophosphate (R01968, EC 3.1.3.5, 3.1.3.89). Catalysed by 5'-nucleotidase: A6J81_09740; 5'/3'-nucleotidase: A6J81_22265; 5'-deoxynucleotidase: A6J81_24770; 5'-nucleotidase / UDP-sugar diphosphatase: ushA.
* Deoxyguanosine <=> Guanine. Deoxyguanosine + Orthophosphate <=> Guanine + 2-Deoxy-D-ribose 1-phosphate (R01969, EC 2.4.2.1). Catalysed by purine-nucleoside phosphorylase: A6J81_24290; purine-nucleoside phosphorylase: deoD.
* GTP <=> dGTP. GTP + Formate <=> dGTP + CO2 + H2O (R11633, EC 1.1.98.6). Catalysed by ribonucleoside-triphosphate reductase (formate): A6J81_14150.
* Dihydrofolate <=> Folate. Dihydrofolate + NAD+ <=> Folate + NADH + H+ (R02235, EC 1.5.1.3). Catalysed by dihydrofolate reductase: A6J81_13155.
* Folate <=> Tetrahydrofolate. Tetrahydrofolate + 2 NAD+ <=> Folate + 2 NADH + 2 H+ (R00937, EC 1.5.1.3). Catalysed by dihydrofolate reductase: A6J81_13155.
* Tetrahydrofolate <=> 10-Formyltetrahydrofolate. 10-Formyltetrahydrofolate + H2O <=> Formate + Tetrahydrofolate (R00944, EC 3.5.1.10). Catalysed by formyltetrahydrofolate deformylase: purU (A6J81_05835).
* Folinic acid <=> 5,10-Methenyltetrahydrofolate. ATP + Folinic acid + H+ <=> ADP + Orthophosphate + 5,10-Methenyltetrahydrofolate (R02301, EC 6.3.3.2). Catalysed by 5-formyltetrahydrofolate cyclo-ligase: A6J81_21510.
* Tetrahydrofolate <=> 10-Formyltetrahydrofolate. L-Methionyl-tRNA + 10-Formyltetrahydrofolate <=> Tetrahydrofolate + N-Formylmethionyl-tRNA (R03940, EC 2.1.2.9). Catalysed by methionyl-tRNA formyltransferase: A6J81_19415.
* Tetrahydrofolate <=> 5,10-Methenyltetrahydrofolate. 5'-Phosphoribosylglycinamide + 5,10-Methenyltetrahydrofolate + H2O <=> 5'-Phosphoribosyl-N-formylglycinamide + Tetrahydrofolate (R04326, EC 2.1.2.2). Catalysed by phosphoribosylglycinamide formyltransferase 1: A6J81_23895.
* Folate <=> Tetrahydrofolate. Tetrahydrofolate + 2 NADP+ <=> Folate + 2 NADPH + 2 H+ (R00940, EC 1.5.1.3). Catalysed by dihydrofolate reductase: A6J81_13155.
* Dihydrofolate <=> Folate. Dihydrofolate + NADP+ <=> Folate + NADPH + H+ (R02236, EC 1.5.1.3). Catalysed by dihydrofolate reductase: A6J81_13155.
* Hydrogen sulfide <=> Thiosulfate. Thiosulfate + Menaquinol <=> Sulfite + Hydrogen sulfide + Menaquinone (R10149, EC 1.8.5.5). Catalysed by thiosulfate reductase / polysulfide reductase chain A: A6J81_00990; thiosulfate reductase electron transport protein: phsB (A6J81_00995); thiosulfate reductase cytochrome b subunit: A6J81_01000, A6J81_03155.
* Thiosulfate <=> Sulfite. Thiosulfate + Cyanide ion <=> Sulfite + Thiocyanate (R01931, EC 2.8.1.1). Catalysed by thiosulfate/3-mercaptopyruvate sulfurtransferase: A6J81_23750; thiosulfate sulfurtransferase: A6J81_18815; thiosulfate sulfurtransferase: A6J81_05090.
* P1,P4-Bis(5'-adenosyl)tetraphosphate <=> ADP. P1,P4-Bis(5'-adenosyl)tetraphosphate + H2O <=> 2 ADP (R00125, EC 3.6.1.41). Catalysed by bis(5'-nucleosyl)-tetraphosphatase (symmetrical): apaH (A6J81_13150).
* AMP <=> Adenine. AMP + H2O <=> Adenine + D-Ribose 5-phosphate (R00182, EC 3.2.2.4). Catalysed by AMP nucleosidase: A6J81_07040; pyrimidine/purine-5'-nucleotide nucleosidase: A6J81_22095.
* Adenosine <=> Adenine. Adenosine + Orthophosphate <=> Adenine + alpha-D-Ribose 1-phosphate (R01561, EC 2.4.2.1). Catalysed by purine-nucleoside phosphorylase: A6J81_24290; purine-nucleoside phosphorylase: deoD; purine-nucleoside/S-methyl-5'-thioadenosine phosphorylase / adenosine deaminase: A6J81_23385; purine/pyrimidine-nucleoside phosphorylase: A6J81_11305.
* AMP <=> Adenine. AMP + Diphosphate <=> Adenine + 5-Phospho-alpha-D-ribose 1-diphosphate (R00190, EC 2.4.2.7). Catalysed by adenine phosphoribosyltransferase: A6J81_10820.
* ATP <=> AMP. ATP + H2O <=> AMP + Diphosphate (R00087, EC 3.6.1.9). Catalysed by nucleoside triphosphate diphosphatase: A6J81_22160.
* ATP <=> 3',5'-Cyclic AMP. ATP <=> 3',5'-Cyclic AMP + Diphosphate (R00089, EC 4.6.1.1). Catalysed by adenylate cyclase, class 1: A6J81_16760.
* 3',5'-Cyclic AMP <=> AMP. 3',5'-Cyclic AMP + H2O <=> AMP (R00191, EC 3.1.4.53). Catalysed by 3',5'-cyclic-AMP phosphodiesterase: A6J81_20840.
* dATP <=> dADP. dATP + Pyruvate <=> dADP + Phosphoenolpyruvate (R01138, EC 2.7.1.40). Catalysed by pyruvate kinase: pyk, A6J81_03080.
* dADP <=> dAMP. ATP + dAMP <=> ADP + dADP (R01547, EC 2.7.4.3). Catalysed by adenylate kinase: A6J81_10790.
* dAMP <=> Deoxyadenosine. dAMP + H2O <=> Deoxyadenosine + Orthophosphate (R02088, EC 3.1.3.5, 3.1.3.89). Catalysed by 5'-nucleotidase: A6J81_09740; 5'/3'-nucleotidase: A6J81_22265; 5'-deoxynucleotidase: A6J81_24770; 5'-nucleotidase / UDP-sugar diphosphatase: ushA.
* Deoxyadenosine <=> Deoxyinosine. Deoxyadenosine + H2O <=> Deoxyinosine + Ammonia (R02556, EC 3.5.4.4). Catalysed by adenosine deaminase: A6J81_03670.
* Deoxyadenosine <=> Adenine. Deoxyadenosine + Orthophosphate <=> Adenine + 2-Deoxy-D-ribose 1-phosphate (R02557, EC 2.4.2.1). Catalysed by purine-nucleoside phosphorylase: A6J81_24290; purine-nucleoside phosphorylase: deoD.
* ATP <=> dATP. ATP + Formate <=> dATP + CO2 + H2O (R11634, EC 1.1.98.6). Catalysed by ribonucleoside-triphosphate reductase (formate): A6J81_14150.
* Methanesulfonic acid <=> Sulfite. Methanesulfonic acid + Reduced FMN + Oxygen <=> FMN + Sulfite + H2O + Formaldehyde (R10206, EC 1.14.14.34, 1.14.14.5). Catalysed by FMN reductase: A6J81_08080; alkanesulfonate monooxygenase: ssuD (A6J81_08090).
* Dimethyl sulfide <=> Dimethyl sulfoxide. Dimethyl sulfide + Menaquinone + H2O <=> Dimethyl sulfoxide + Menaquinol (R09501, EC 1.8.5.3). Catalysed by anaerobic dimethyl sulfoxide reductase subunit A: A6J81_08320; anaerobic dimethyl sulfoxide reductase subunit B: dmsB (A6J81_03905), dmsB (A6J81_08315); anaerobic dimethyl sulfoxide reductase subunit C: A6J81_08310.
* L-Methionine <=> Methanethiol. L-Methionine + H2O <=> Methanethiol + Ammonia + 2-Oxobutanoate (R00654, EC 4.4.1.11). Catalysed by methionine-gamma-lyase: megL (A6J81_18295).
* L-Methionine <=> L-Methionine S-oxide. L-Methionine + Thioredoxin disulfide + H2O <=> L-Methionine S-oxide + Thioredoxin (R02025, EC 1.8.4.14). Catalysed by L-methionine (R)-S-oxide reductase: A6J81_02280.
* Cob(I)yrinate a,c diamide <=> Adenosyl cobyrinate a,c diamide. Cob(I)yrinate a,c diamide + ATP <=> Adenosyl cobyrinate a,c diamide + Triphosphate (R05220, EC 2.5.1.17). Catalysed by cob(I)alamin adenosyltransferase: A6J81_20540; cob(I)alamin adenosyltransferase: cobO.
* 1-(5'-Phosphoribosyl)-5-amino-4-imidazolecarboxamide <=> 5-Amino-4-imidazolecarboxyamide. 1-(5'-Phosphoribosyl)-5-amino-4-imidazolecarboxamide + Diphosphate <=> 5-Amino-4-imidazolecarboxyamide + 5-Phospho-alpha-D-ribose 1-diphosphate (R04378, EC 2.4.2.7). Catalysed by adenine phosphoribosyltransferase: A6J81_10820.
* IMP <=> Inosine. ATP + Inosine <=> ADP + IMP (R01131, EC 2.7.1.73). Catalysed by inosine kinase: A6J81_10775.
* Hypoxanthine <=> Deoxyinosine. Deoxyinosine + Orthophosphate <=> Hypoxanthine + 2-Deoxy-D-ribose 1-phosphate (R02748, EC 2.4.2.1). Catalysed by purine-nucleoside phosphorylase: A6J81_24290; purine-nucleoside phosphorylase: deoD.
